Pathway: Carbon metabolism - Acinetobacter baumannii AB031
KEGG pathway abaa01200
Organism: Acinetobacter baumannii AB031 (Prokaryotes > Bacteria > other Gammaproteobacteria > Acinetobacter)
Derived from the reference map by orthology, which does not show that the pathway is active here.
Class: Pathway map

[Citrate cycle (TCA cycle, Krebs cycle) (module M00009, complete in this genome)]
1) Acetyl-CoA + Oxaloacetate <=> Citrate. Citrate + CoA <=> Acetyl-CoA + H2O + Oxaloacetate (R00351, EC 2.3.3.1, 2.3.3.5). Catalysed by citrate synthase: gltA (IX88_16725); 2-methylcitrate synthase: IX88_02695.
2) Citrate => Isocitrate. Citrate <=> cis-Aconitate + H2O (R01325, EC 4.2.1.3). Catalysed by aconitate hydratase 2 / 2-methylisocitrate dehydratase: IX88_13185; aconitate hydratase A / 2-methylisocitrate dehydratase: IX88_04975. Then: Isocitrate <=> cis-Aconitate + H2O (R01900, EC 4.2.1.3). Catalysed by aconitate hydratase 2 / 2-methylisocitrate dehydratase: IX88_13185; aconitate hydratase A / 2-methylisocitrate dehydratase: IX88_04975. Alternatively: Citrate <=> Isocitrate (R01324, EC 4.2.1.3). Catalysed by aconitate hydratase 2 / 2-methylisocitrate dehydratase: IX88_13185; aconitate hydratase A / 2-methylisocitrate dehydratase: IX88_04975.
3) Isocitrate => 2-Oxoglutarate. Isocitrate + NADP+ <=> Oxalosuccinate + NADPH + H+ (R01899, EC 1.1.1.42). Catalysed by isocitrate dehydrogenase: IX88_15590, IX88_15600. Then: Oxalosuccinate <=> 2-Oxoglutarate + CO2 (R00268, EC 1.1.1.42). Catalysed by isocitrate dehydrogenase: IX88_15590, IX88_15600. Alternatively: Isocitrate + NADP+ <=> 2-Oxoglutarate + CO2 + NADPH + H+ (R00267, EC 1.1.1.42). Catalysed by isocitrate dehydrogenase: IX88_15590, IX88_15600.
4) 2-Oxoglutarate + Enzyme N6-(lipoyl)lysine => [Dihydrolipoyllysine-residue succinyltransferase] S-succinyldihydrolipoyllysine. 2-Oxoglutarate + Thiamin diphosphate <=> 3-Carboxy-1-hydroxypropyl-ThPP + CO2 (R00621, EC 1.2.4.2). Catalysed by 2-oxoglutarate dehydrogenase E1 component: IX88_16695. Then: 3-Carboxy-1-hydroxypropyl-ThPP + Enzyme N6-(lipoyl)lysine <=> [Dihydrolipoyllysine-residue succinyltransferase] S-succinyldihydrolipoyllysine + Thiamin diphosphate (R03316, EC 1.2.4.2). Catalysed by 2-oxoglutarate dehydrogenase E1 component: IX88_16695. Alternatively: 2-Oxoglutarate + Enzyme N6-(lipoyl)lysine <=> [Dihydrolipoyllysine-residue succinyltransferase] S-succinyldihydrolipoyllysine + CO2 (R01700, EC 1.2.4.2). Catalysed by 2-oxoglutarate dehydrogenase E1 component: IX88_16695.
5) [Dihydrolipoyllysine-residue succinyltransferase] S-succinyldihydrolipoyllysine => Succinyl-CoA + Enzyme N6-(dihydrolipoyl)lysine. Succinyl-CoA + Enzyme N6-(dihydrolipoyl)lysine <=> CoA + [Dihydrolipoyllysine-residue succinyltransferase] S-succinyldihydrolipoyllysine (R02570, EC 2.3.1.61). Catalysed by 2-oxoglutarate dehydrogenase E2 component (dihydrolipoamide succinyltransferase): IX88_16690.
6) Enzyme N6-(dihydrolipoyl)lysine => Enzyme N6-(lipoyl)lysine. Enzyme N6-(dihydrolipoyl)lysine + NAD+ <=> Enzyme N6-(lipoyl)lysine + NADH + H+ (R07618, EC 1.8.1.4). Catalysed by dihydrolipoyl dehydrogenase: IX88_10470, IX88_16685, IX88_17845.
7) Succinyl-CoA <=> Succinate. ATP + Succinate + CoA <=> ADP + Orthophosphate + Succinyl-CoA (R00405, EC 6.2.1.5). Catalysed by succinyl-CoA synthetase alpha subunit: IX88_16675; succinyl-CoA synthetase beta subunit: sucC (IX88_16680). Alternatively: Succinyl-CoA + Acetate <=> Acetyl-CoA + Succinate (R10343, EC 2.8.3.18). Catalysed by succinyl-CoA:acetate CoA-transferase: IX88_00920.
8) Succinate <=> Fumarate. Quinone + Succinate <=> Hydroquinone + Fumarate (R02164, EC 1.3.5.1). Catalysed by succinate dehydrogenase flavoprotein subunit: IX88_16705; succinate dehydrogenase iron-sulfur subunit: sdhB (IX88_16700); succinate dehydrogenase cytochrome b subunit: IX88_16715; succinate dehydrogenase membrane anchor subunit: IX88_16710.
9) Fumarate <=> (S)-Malate. (S)-Malate <=> Fumarate + H2O (R01082, EC 4.2.1.2). Catalysed by fumarate hydratase, class I: IX88_04705; fumarate hydratase, class II: IX88_12160.
10) (S)-Malate => Oxaloacetate. (S)-Malate + NAD+ <=> Oxaloacetate + NADH + H+ (R00342, EC 1.1.1.37). Catalysed by malate dehydrogenase: IX88_18070. Alternatively: (S)-Malate + Quinone <=> Oxaloacetate + Hydroquinone (R00361, EC 1.1.5.4). Catalysed by malate dehydrogenase (quinone): IX88_06635.

[Methylcitrate cycle (module M00982, complete in this genome)]
1) Oxaloacetate + Propanoyl-CoA <=> 2-Methylcitrate. 2-Methylcitrate + CoA <=> Propanoyl-CoA + Oxaloacetate + H2O (R00931, EC 2.3.3.5). Catalysed by 2-methylcitrate synthase: IX88_02695.
2) 2-Methylcitrate => 2-Methyl-trans-aconitate. 2-Methylcitrate <=> 2-Methyl-trans-aconitate + H2O (R11263, EC 4.2.1.117). Catalysed by 2-methylcitrate dehydratase (2-methyl-trans-aconitate forming): IX88_02700.
3) 2-Methyl-trans-aconitate <=> (Z)-But-2-ene-1,2,3-tricarboxylate (R11264, EC 5.3.3.-). Catalysed by 2-methylaconitate isomerase: IX88_16980.
4) (Z)-But-2-ene-1,2,3-tricarboxylate <=> (2S,3R)-3-Hydroxybutane-1,2,3-tricarboxylate. (2S,3R)-3-Hydroxybutane-1,2,3-tricarboxylate <=> (Z)-But-2-ene-1,2,3-tricarboxylate + H2O (R04425, EC 4.2.1.99). Catalysed by aconitate hydratase 2 / 2-methylisocitrate dehydratase: IX88_13185; aconitate hydratase A / 2-methylisocitrate dehydratase: IX88_04975.
5) (2S,3R)-3-Hydroxybutane-1,2,3-tricarboxylate <=> Succinate. (2S,3R)-3-Hydroxybutane-1,2,3-tricarboxylate <=> Pyruvate + Succinate (R00409, EC 4.1.3.30). Catalysed by isocitrate/methylisocitrate lyase: IX88_07055; methylisocitrate lyase: prpB (IX88_02690).
6) Succinate <=> Fumarate. Reaction R02164 (IX88_16705, sdhB, IX88_16715, IX88_16710), as in step 8 of module M00009.
7) Fumarate <=> (S)-Malate. Reaction R01082 (IX88_04705, IX88_12160), as in step 9 of module M00009.
8) (S)-Malate => Oxaloacetate. Reaction R00342 (IX88_18070), as in step 10 of module M00009. Alternatively: Reaction R00361 (IX88_06635), as in step 10 of module M00009.

[Pentose phosphate pathway, non-oxidative phase, fructose-6P => ribose-5P (module M00007, complete in this genome)]
1) D-Fructose 6-phosphate + D-Glyceraldehyde 3-phosphate <=> D-Erythrose 4-phosphate + D-Xylulose 5-phosphate (R01067, EC 2.2.1.1). Catalysed by transketolase: IX88_06855, IX88_06860, IX88_09610.
2) D-Erythrose 4-phosphate + D-Fructose 6-phosphate <=> Sedoheptulose 7-phosphate + D-Glyceraldehyde 3-phosphate. Sedoheptulose 7-phosphate + D-Glyceraldehyde 3-phosphate <=> D-Erythrose 4-phosphate + D-Fructose 6-phosphate (R08575, EC 2.2.1.2). Catalysed by transaldolase: IX88_12825.
3) Sedoheptulose 7-phosphate + D-Glyceraldehyde 3-phosphate <=> D-Ribose 5-phosphate + D-Xylulose 5-phosphate (R01641, EC 2.2.1.1). Catalysed by transketolase: IX88_06855, IX88_06860, IX88_09610.
4) D-Xylulose 5-phosphate <=> D-Ribulose 5-phosphate. D-Ribulose 5-phosphate <=> D-Xylulose 5-phosphate (R01529, EC 5.1.3.1). Catalysed by ribulose-phosphate 3-epimerase: IX88_05475.
5) D-Ribulose 5-phosphate <=> D-Ribose 5-phosphate. D-Ribose 5-phosphate <=> D-Ribulose 5-phosphate (R01056, EC 5.3.1.6). Catalysed by ribose 5-phosphate isomerase A: IX88_11750.

[Glyoxylate cycle (module M00012, complete in this genome)]
1) Acetyl-CoA + Oxaloacetate <=> Citrate. Reaction R00351 (gltA, IX88_02695), as in step 1 of module M00009.
2) Citrate => cis-Aconitate. Reaction R01325 (IX88_13185, IX88_04975), as in step 2 of module M00009.
3) cis-Aconitate => Isocitrate. Reaction R01900 (IX88_13185, IX88_04975), as in step 2 of module M00009.
4) Isocitrate => Glyoxylate. Isocitrate <=> Succinate + Glyoxylate (R00479, EC 4.1.3.1). Catalysed by isocitrate/methylisocitrate lyase: IX88_07055.
5) Acetyl-CoA + Glyoxylate <=> (S)-Malate. (S)-Malate + CoA <=> Acetyl-CoA + H2O + Glyoxylate (R00472, EC 2.3.3.9). Catalysed by malate synthase: IX88_09920.
6) (S)-Malate <=> Oxaloacetate. Reaction R00342 (IX88_18070), as in step 10 of module M00009.

[Serine biosynthesis, glycerate-3P => serine (module M00020, complete in this genome)]
1) 3-Phospho-D-glycerate => 3-Phosphonooxypyruvate. 3-Phospho-D-glycerate + NAD+ <=> 3-Phosphonooxypyruvate + NADH + H+ (R01513, EC 1.1.1.95). Catalysed by D-3-phosphoglycerate dehydrogenase / 2-oxoglutarate reductase: IX88_00525.
2) 3-Phosphonooxypyruvate => O-Phospho-L-serine. O-Phospho-L-serine + 2-Oxoglutarate <=> 3-Phosphonooxypyruvate + L-Glutamate (R04173, EC 2.6.1.52). Catalysed by phosphoserine aminotransferase: IX88_16110.
3) O-Phospho-L-serine => L-Serine. O-Phospho-L-serine + H2O <=> L-Serine + Orthophosphate (R00582, EC 3.1.3.3). Catalysed by phosphoserine phosphatase: IX88_01740; phosphoserine / homoserine phosphotransferase: IX88_17040.

[Cysteine biosynthesis, serine => cysteine (module M00021, complete in this genome)]
1) L-Serine => O-Acetyl-L-serine. L-Serine + Acetyl-CoA <=> O-Acetyl-L-serine + CoA (R00586, EC 2.3.1.30). Catalysed by serine O-acetyltransferase: IX88_08995, IX88_09265.
2) O-Acetyl-L-serine + Hydrogen sulfide => L-Cysteine. O-Acetyl-L-serine + Hydrogen sulfide <=> L-Cysteine + Acetate (R00897, EC 2.5.1.47). Catalysed by cysteine synthase: IX88_03185.

[Phosphate acetyltransferase-acetate kinase pathway, acetyl-CoA => acetate (module M00579, complete in this genome)]
1) Acetyl-CoA <=> Acetyl phosphate. Acetyl-CoA + Orthophosphate <=> CoA + Acetyl phosphate (R00230, EC 2.3.1.8). Catalysed by phosphate acetyltransferase: IX88_04710.
2) Acetyl phosphate <=> Acetate. ATP + Acetate <=> ADP + Acetyl phosphate (R00315, EC 2.7.2.1). Catalysed by acetate kinase: IX88_04715.

[Reductive pentose phosphate cycle (Calvin cycle) (module M00165, partly present)]
1) CO2 + D-Ribulose 1,5-bisphosphate => 3-Phospho-D-glycerate. Reaction R00024. No gene is listed for this step.
2) 3-Phospho-D-glycerate <=> 3-Phospho-D-glyceroyl phosphate. ATP + 3-Phospho-D-glycerate <=> ADP + 3-Phospho-D-glyceroyl phosphate (R01512, EC 2.7.2.3). Catalysed by phosphoglycerate kinase: IX88_09735.
3) 3-Phospho-D-glyceroyl phosphate <=> D-Glyceraldehyde 3-phosphate. D-Glyceraldehyde 3-phosphate + Orthophosphate + NAD+ <=> 3-Phospho-D-glyceroyl phosphate + NADH + H+ (R01061, EC 1.2.1.12). Catalysed by glyceraldehyde 3-phosphate dehydrogenase (phosphorylating): IX88_07960, IX88_15710.
4) D-Glyceraldehyde 3-phosphate <=> Glycerone phosphate (R01015, EC 5.3.1.1). Catalysed by triosephosphate isomerase (TIM): IX88_03945.
5) D-Glyceraldehyde 3-phosphate + Glycerone phosphate <=> D-Fructose 1,6-bisphosphate. D-Fructose 1,6-bisphosphate <=> Glycerone phosphate + D-Glyceraldehyde 3-phosphate (R01068, EC 4.1.2.13). Catalysed by fructose-bisphosphate aldolase, class II: IX88_09745.
6) D-Fructose 1,6-bisphosphate => D-Fructose 6-phosphate. D-Fructose 1,6-bisphosphate + H2O <=> D-Fructose 6-phosphate + Orthophosphate (R00762, EC 3.1.3.11). Catalysed by fructose-1,6-bisphosphatase I: IX88_16010.
7) D-Fructose 6-phosphate + D-Glyceraldehyde 3-phosphate <=> D-Erythrose 4-phosphate + D-Xylulose 5-phosphate. Reaction R01067 (IX88_06855, IX88_06860, IX88_09610), as in step 1 of module M00007.
8) D-Erythrose 4-phosphate + Glycerone phosphate => Sedoheptulose 1,7-bisphosphate. Sedoheptulose 1,7-bisphosphate <=> Glycerone phosphate + D-Erythrose 4-phosphate (R01829, EC 4.1.2.13). Catalysed by fructose-bisphosphate aldolase, class II: IX88_09745.
9) From the product of step 7: D-Erythrose 4-phosphate + D-Fructose 6-phosphate <=> Sedoheptulose 7-phosphate + D-Glyceraldehyde 3-phosphate. Reaction R08575 (IX88_12825), as in step 2 of module M00007.
10) From the product of step 8: Sedoheptulose 1,7-bisphosphate => Sedoheptulose 7-phosphate. Reaction R01845. No gene is listed for this step.
11) Sedoheptulose 7-phosphate + D-Glyceraldehyde 3-phosphate <=> D-Ribose 5-phosphate + D-Xylulose 5-phosphate. Reaction R01641 (IX88_06855, IX88_06860, IX88_09610), as in step 3 of module M00007.
12) D-Ribose 5-phosphate <=> D-Ribulose 5-phosphate. Reaction R01056 (IX88_11750), as in step 5 of module M00007.
13) From the product of step 11: D-Xylulose 5-phosphate <=> D-Ribulose 5-phosphate. Reaction R01529 (IX88_05475), as in step 4 of module M00007.
14) D-Ribulose 5-phosphate => D-Ribulose 1,5-bisphosphate. Reaction R01523. No gene is listed for this step.

[Pentose phosphate pathway (Pentose phosphate cycle) (module M00004, partly present)]
1) beta-D-Glucose 6-phosphate => D-Glucono-1,5-lactone 6-phosphate. Reaction R02736 or R10907. No gene is listed for this step.
2) D-Glucono-1,5-lactone 6-phosphate => 6-Phospho-D-gluconate. D-Glucono-1,5-lactone 6-phosphate + H2O <=> 6-Phospho-D-gluconate (R02035, EC 3.1.1.31). Catalysed by 6-phosphogluconolactonase: IX88_12745.
3) 6-Phospho-D-gluconate => D-Ribulose 5-phosphate. Reaction R01528 or R10221. No gene is listed for this step.
4) D-Ribulose 5-phosphate <=> D-Xylulose 5-phosphate. Reaction R01529 (IX88_05475), as in step 4 of module M00007.
5) From the product of step 3: D-Ribulose 5-phosphate <=> D-Ribose 5-phosphate. Reaction R01056 (IX88_11750), as in step 5 of module M00007.
6) D-Ribose 5-phosphate + D-Xylulose 5-phosphate <=> Sedoheptulose 7-phosphate + D-Glyceraldehyde 3-phosphate. Reaction R01641 (IX88_06855, IX88_06860, IX88_09610), as in step 3 of module M00007.
7) Sedoheptulose 7-phosphate + D-Glyceraldehyde 3-phosphate <=> D-Erythrose 4-phosphate + D-Fructose 6-phosphate. Reaction R08575 (IX88_12825), as in step 2 of module M00007.
8) D-Erythrose 4-phosphate + D-Xylulose 5-phosphate <=> D-Fructose 6-phosphate + D-Glyceraldehyde 3-phosphate. Reaction R01067 (IX88_06855, IX88_06860, IX88_09610), as in step 1 of module M00007.
9) D-Fructose 6-phosphate <=> alpha-D-Glucose 6-phosphate. alpha-D-Glucose 6-phosphate <=> D-Fructose 6-phosphate (R13199, EC 5.3.1.9). Catalysed by glucose-6-phosphate isomerase: IX88_02640.
10) alpha-D-Glucose 6-phosphate <=> beta-D-Glucose 6-phosphate (R02739, EC 5.3.1.9). Catalysed by glucose-6-phosphate isomerase: IX88_02640.

[Glycolysis (Embden-Meyerhof pathway), glucose => pyruvate (module M00001, partly present)]
1) alpha-D-Glucose => alpha-D-Glucose 6-phosphate. Reaction R01786 or R02189 or R09085. No gene is listed for this step.
2) alpha-D-Glucose 6-phosphate <=> D-Fructose 6-phosphate. Reaction R13199 (IX88_02640), as in step 9 of module M00004.
3) D-Fructose 6-phosphate => D-Fructose 1,6-bisphosphate. Reaction R00756 or R05805. No gene is listed for this step.
4) D-Fructose 1,6-bisphosphate <=> Glycerone phosphate + D-Glyceraldehyde 3-phosphate. Reaction R01068 (IX88_09745), as in step 5 of module M00165.
5) Glycerone phosphate <=> D-Glyceraldehyde 3-phosphate. Reaction R01015 (IX88_03945), as in step 4 of module M00165.
6) D-Glyceraldehyde 3-phosphate <=> 3-Phospho-D-glyceroyl phosphate. Reaction R01061 (IX88_07960, IX88_15710), as in step 3 of module M00165.
7) 3-Phospho-D-glyceroyl phosphate <=> 3-Phospho-D-glycerate. Reaction R01512 (IX88_09735), as in step 2 of module M00165.
8) 3-Phospho-D-glycerate <=> 2-Phospho-D-glycerate. 2-Phospho-D-glycerate <=> 3-Phospho-D-glycerate (R01518, EC 5.4.2.12). Catalysed by 2,3-bisphosphoglycerate-independent phosphoglycerate mutase: IX88_03390.
9) 2-Phospho-D-glycerate <=> Phosphoenolpyruvate. 2-Phospho-D-glycerate <=> Phosphoenolpyruvate + H2O (R00658, EC 4.2.1.11). Catalysed by enolase 1/2/3: eno (IX88_11655).
10) Phosphoenolpyruvate => Pyruvate. Reaction R00200. No gene is listed for this step.

[Entner-Doudoroff pathway, glucose-6P => glyceraldehyde-3P + pyruvate (module M00008, partly present)]
1) beta-D-Glucose 6-phosphate => D-Glucono-1,5-lactone 6-phosphate. Reaction R02736. No gene is listed for this step.
2) D-Glucono-1,5-lactone 6-phosphate => 6-Phospho-D-gluconate. Reaction R02035 (IX88_12745), as in step 2 of module M00004.
3) 6-Phospho-D-gluconate => 2-Dehydro-3-deoxy-6-phospho-D-gluconate. 6-Phospho-D-gluconate <=> 2-Dehydro-3-deoxy-6-phospho-D-gluconate + H2O (R02036, EC 4.2.1.12). Catalysed by phosphogluconate dehydratase: IX88_04725.
4) 2-Dehydro-3-deoxy-6-phospho-D-gluconate <=> D-Glyceraldehyde 3-phosphate + Pyruvate (R05605, EC 4.1.2.14). Catalysed by 2-dehydro-3-deoxyphosphogluconate aldolase / (4S)-4-hydroxy-2-oxoglutarate aldolase: IX88_04730.

[C4-dicarboxylic acid cycle, NADP - malic enzyme type (module M00172, partly present)]
1) Phosphoenolpyruvate => Oxaloacetate. Orthophosphate + Oxaloacetate <=> H2O + Phosphoenolpyruvate + CO2 (R00345, EC 4.1.1.31). Catalysed by phosphoenolpyruvate carboxylase: IX88_02045.
2) Oxaloacetate <=> (S)-Malate. Reaction R00343. No gene is listed for this step.
3) (S)-Malate <=> Pyruvate + CO2. (S)-Malate + NADP+ <=> Pyruvate + CO2 + NADPH + H+ (R00216, EC 1.1.1.40). Catalysed by malate dehydrogenase (oxaloacetate-decarboxylating)(NADP+): IX88_14685.
4) Pyruvate => Phosphoenolpyruvate. Reaction R00206. No gene is listed for this step.

[Further reactions]
* Acetyl-CoA => Malonyl-CoA. ATP + Acetyl-CoA + HCO3- <=> ADP + Orthophosphate + Malonyl-CoA (R00742, EC 6.4.1.2). Catalysed by acetyl-CoA carboxylase, biotin carboxylase subunit: IX88_12285; acetyl-CoA carboxylase carboxyl transferase subunit alpha: IX88_05245; acetyl-CoA carboxylase carboxyl transferase subunit beta: IX88_17520; acetyl-CoA carboxylase biotin carboxyl carrier protein: IX88_12280; acetyl-CoA/propionyl-CoA/long-chain acyl-CoA carboxylase, biotin carboxylase, biotin carboxyl carrier protein: IX88_08520.
* 3-Hydroxypropionyl-CoA => Propenoyl-CoA. 3-Hydroxypropionyl-CoA <=> Propenoyl-CoA + H2O (R03045, EC 4.2.1.17). Catalysed by 3-hydroxyacyl-CoA dehydrogenase / enoyl-CoA hydratase / 3-hydroxybutyryl-CoA epimerase: IX88_17450; 3-hydroxyacyl-CoA dehydrogenase / enoyl-CoA hydratase / 3-hydroxybutyryl-CoA epimerase / enoyl-CoA isomerase: fadB (IX88_03830).
* Propanoyl-CoA => (S)-Methylmalonyl-CoA. ATP + Propanoyl-CoA + HCO3- <=> ADP + Orthophosphate + (S)-Methylmalonyl-CoA (R01859, EC 6.4.1.3). Catalysed by acetyl-CoA/propionyl-CoA/long-chain acyl-CoA carboxylase, biotin carboxylase, biotin carboxyl carrier protein: IX88_08520.
* Crotonoyl-CoA <=> (S)-3-Hydroxybutanoyl-CoA. (S)-3-Hydroxybutanoyl-CoA <=> Crotonoyl-CoA + H2O (R03026, EC 4.2.1.17). Catalysed by 3-hydroxyacyl-CoA dehydrogenase / enoyl-CoA hydratase / 3-hydroxybutyryl-CoA epimerase: IX88_17450; 3-hydroxyacyl-CoA dehydrogenase / enoyl-CoA hydratase / 3-hydroxybutyryl-CoA epimerase / enoyl-CoA isomerase: fadB.
* (S)-3-Hydroxybutanoyl-CoA <=> Acetoacetyl-CoA. (S)-3-Hydroxybutanoyl-CoA + NAD+ <=> Acetoacetyl-CoA + NADH + H+ (R01975, EC 1.1.1.35). Catalysed by 3-hydroxyacyl-CoA dehydrogenase / enoyl-CoA hydratase / 3-hydroxybutyryl-CoA epimerase: IX88_17450; 3-hydroxyacyl-CoA dehydrogenase / enoyl-CoA hydratase / 3-hydroxybutyryl-CoA epimerase / enoyl-CoA isomerase: fadB.
* Acetoacetyl-CoA <=> Acetyl-CoA. 2 Acetyl-CoA <=> CoA + Acetoacetyl-CoA (R00238, EC 2.3.1.9). Catalysed by acetyl-CoA C-acetyltransferase: IX88_10600, IX88_12810, IX88_17400, IX88_17445.
* Pyruvate => Phosphoenolpyruvate. ATP + Pyruvate + H2O <=> AMP + Phosphoenolpyruvate + Orthophosphate (R00199, EC 2.7.9.2). Catalysed by pyruvate, water dikinase: IX88_13370.
* Hydrogen peroxide => Oxygen. 2 Hydrogen peroxide <=> Oxygen + 2 H2O (R00009, EC 1.11.1.6). Catalysed by catalase: IX88_08615, katE (IX88_08890).
* Glycine => L-Serine. 5,10-Methylenetetrahydrofolate + Glycine + H2O <=> Tetrahydrofolate + L-Serine (R00945, EC 2.1.2.1). Catalysed by glycine hydroxymethyltransferase: glyA (IX88_14520).
* Glycine => Ammonia. Glycine + Tetrahydrofolate + NAD+ <=> 5,10-Methylenetetrahydrofolate + Ammonia + CO2 + NADH + H+ (R01221, EC 1.4.1.27). Catalysed by dihydrolipoyl dehydrogenase: IX88_10470, IX88_16685, IX88_17845; glycine cleavage system H protein: IX88_09675.
* (S)-Malate <=> Pyruvate. (S)-Malate + NAD+ <=> Pyruvate + CO2 + NADH + H+ (R00214, EC 1.1.1.38). Catalysed by malate dehydrogenase (oxaloacetate-decarboxylating): IX88_03000.
* Acetate => Acetyl-CoA. ATP + Acetate + CoA <=> AMP + Diphosphate + Acetyl-CoA (R00235, EC 6.2.1.1). Catalysed by acetyl-CoA synthetase: IX88_01325, IX88_02825, IX88_13275.
* 10-Formyltetrahydrofolate => 5,10-Methenyltetrahydrofolate. 5,10-Methenyltetrahydrofolate + H2O <=> 10-Formyltetrahydrofolate + H+ (R01655, EC 3.5.4.9). Catalysed by methylenetetrahydrofolate dehydrogenase (NADP+) / methenyltetrahydrofolate cyclohydrolase: IX88_16530.
* 5,10-Methenyltetrahydrofolate => 5,10-Methylenetetrahydrofolate. 5,10-Methylenetetrahydrofolate + NADP+ <=> 5,10-Methenyltetrahydrofolate + NADPH (R01220, EC 1.5.1.5). Catalysed by methylenetetrahydrofolate dehydrogenase (NADP+) / methenyltetrahydrofolate cyclohydrolase: IX88_16530.
* 5,10-Methylenetetrahydrofolate => 5-Methyltetrahydrofolate. 5-Methyltetrahydrofolate + NAD+ <=> 5,10-Methylenetetrahydrofolate + NADH + H+ (R07168, EC 1.5.1.54). Catalysed by methylenetetrahydrofolate reductase (NADH): IX88_11070, IX88_14670.
* Propanoyl-CoA => Propenoyl-CoA. Electron-transferring flavoprotein + Propanoyl-CoA <=> Reduced electron-transferring flavoprotein + Propenoyl-CoA (R04432, EC 1.3.8.1). Catalysed by butyryl-CoA dehydrogenase: IX88_02830.
* 3-Oxopropanoate => Acetyl-CoA. 3-Oxopropanoate + CoA + NAD+ <=> Acetyl-CoA + CO2 + NADH + H+ (R00705, EC 1.2.1.18, 1.2.1.27). Catalysed by malonate-semialdehyde dehydrogenase (acetylating) / methylmalonate-semialdehyde dehydrogenase: IX88_02815, IX88_13800.
* 3-Oxopropanoate => Acetyl-CoA. 3-Oxopropanoate + CoA + NADP+ <=> Acetyl-CoA + CO2 + NADPH + H+ (R00706, EC 1.2.1.18). Catalysed by malonate-semialdehyde dehydrogenase (acetylating) / methylmalonate-semialdehyde dehydrogenase: IX88_02815, IX88_13800.
* Dihydrolipoylprotein => Lipoylprotein. Dihydrolipoylprotein + NAD+ <=> Lipoylprotein + NADH + H+ (R03815, EC 1.8.1.4). Catalysed by dihydrolipoyl dehydrogenase: IX88_10470, IX88_16685, IX88_17845.
* D-Ribose 5-phosphate <=> 5-Phospho-alpha-D-ribose 1-diphosphate. ATP + D-Ribose 5-phosphate <=> AMP + 5-Phospho-alpha-D-ribose 1-diphosphate (R01049, EC 2.7.6.1). Catalysed by ribose-phosphate pyrophosphokinase: IX88_06135, IX88_11085.
* 2-Oxoglutarate <=> L-Glutamate. L-Glutamate + NADP+ + H2O <=> 2-Oxoglutarate + Ammonia + NADPH + H+ (R00248, EC 1.4.1.3). Catalysed by glutamate dehydrogenase (NAD(P)+): IX88_00440.
* Pyruvate => Acetyl-CoA. Pyruvate + CoA + NAD+ <=> Acetyl-CoA + CO2 + NADH + H+ (R00209, EC 1.2.1.104). Catalysed by pyruvate dehydrogenase E1 component: aceE (IX88_01420); dihydrolipoyl dehydrogenase: IX88_10470, IX88_16685, IX88_17845; pyruvate dehydrogenase E2 component (dihydrolipoyllysine-residue acetyltransferase): IX88_01415, IX88_10465.
* Butanoyl-CoA => Crotonoyl-CoA. Butanoyl-CoA + FAD <=> FADH2 + Crotonoyl-CoA (R01175, EC 1.3.8.1). Catalysed by butyryl-CoA dehydrogenase: IX88_02830.
* (S)-3-Hydroxybutanoyl-CoA <=> Acetoacetyl-CoA. (S)-3-Hydroxybutanoyl-CoA + NADP+ <=> Acetoacetyl-CoA + NADPH + H+ (R01976, EC 1.1.1.157). Catalysed by 3-hydroxybutyryl-CoA dehydrogenase: IX88_08725.
* D-Glyceraldehyde 3-phosphate => 3-Phospho-D-glycerate. D-Glyceraldehyde 3-phosphate + NADP+ + H2O <=> 3-Phospho-D-glycerate + NADPH + H+ (R01058, EC 1.2.1.9). Catalysed by glyceraldehyde-3-phosphate dehydrogenase (NADP+): IX88_04745.
* 2-Oxoglutarate => Succinyl-CoA. 2-Oxoglutarate + CoA + NAD+ <=> Succinyl-CoA + CO2 + NADH + H+ (R08549, EC 1.2.1.105). Catalysed by 2-oxoglutarate dehydrogenase E1 component: IX88_16695; dihydrolipoyl dehydrogenase: IX88_10470, IX88_16685, IX88_17845; 2-oxoglutarate dehydrogenase E2 component (dihydrolipoamide succinyltransferase): IX88_16690.
* alpha-D-Glucose 6-phosphate <=> beta-D-Fructose 6-phosphate (R02740, EC 5.3.1.9). Catalysed by glucose-6-phosphate isomerase: IX88_02640.
* L-Serine => Ammonia + Pyruvate. L-Serine <=> Pyruvate + Ammonia (R00220, EC 4.3.1.19). Catalysed by threonine dehydratase: IX88_11755, IX88_17125.
* D-Gluconic acid => 6-Phospho-D-gluconate. ATP + D-Gluconic acid <=> ADP + 6-Phospho-D-gluconate (R01737, EC 2.7.1.12). Catalysed by gluconokinase: IX88_04740.
* Formaldehyde => Formate. S-Formylglutathione + H2O <=> Formate + Glutathione (R00527, EC 3.1.2.12). Catalysed by S-formylglutathione hydrolase: IX88_05465.
* Formaldehyde => Formate. S-(Hydroxymethyl)glutathione + NAD+ <=> S-Formylglutathione + NADH + H+ (R06983, EC 1.1.1.284). Catalysed by S-(hydroxymethyl)glutathione dehydrogenase / alcohol dehydrogenase: IX88_10825.

[Modules complete in this genome]
* Serine biosynthesis, glycerate-3P => serine (M00020)
* Cysteine biosynthesis, serine => cysteine (M00021)
* Citrate cycle, first carbon oxidation, oxaloacetate => 2-oxoglutarate (M00010)
* Citrate cycle, second carbon oxidation, 2-oxoglutarate => oxaloacetate (M00011)
* Glyoxylate cycle (M00012)
* PRPP biosynthesis, ribose-5P => PRPP (M00005)
* Pentose phosphate pathway, non-oxidative phase, fructose-6P => ribose-5P (M00007)
* Citrate cycle (TCA cycle, Krebs cycle) (M00009)
* Phosphate acetyltransferase-acetate kinase pathway, acetyl-CoA => acetate (M00579)
* CAM (Crassulacean acid metabolism), dark (M00168)
* Pyruvate oxidation, pyruvate => acetyl-CoA (M00307)
* Methylcitrate cycle (M00982)
